Pathway: Metabolic pathways - Heyndrickxia oleronia (part 8 of 8)
KEGG pathway bou01100
Organism: Heyndrickxia oleronia (Prokaryotes > Bacteria > Bacilli > Heyndrickxia)
Derived from the reference map by orthology, which does not show that the pathway is active here.

## Further reactions
2-Oxosuccinamate <=> Oxaloacetate. 2-Oxosuccinamate + H2O <=> Oxaloacetate + Ammonia (R00348, EC 3.5.1.3). Catalysed by omega-amidase: I5818_13295.
Acyl-[acyl-carrier protein] <=> trans-2,3-Dehydroacyl-[acyl-carrier protein]. Acyl-[acyl-carrier protein] + NADP+ <=> trans-2,3-Dehydroacyl-[acyl-carrier protein] + NADPH + H+ (R01404, EC 1.3.1.10, 1.3.1.104). Catalysed by enoyl-[acyl-carrier protein] reductase I: fabI; enoyl-[acyl-carrier protein] reductase III: fabL.
5-Methylcytosine <=> Thymine. 5-Methylcytosine + H2O <=> Thymine + Ammonia (R01411, EC 3.5.4.1). Catalysed by cytosine/creatinine deaminase: I5818_25375.
Cob(I)alamin <=> Cobamide coenzyme. ATP + Cob(I)alamin <=> Triphosphate + Cobamide coenzyme (R01492, EC 2.5.1.17). Catalysed by cob(I)alamin adenosyltransferase: I5818_01180, I5818_19700, I5818_21070.
Deoxycytidine <=> dCMP. dCMP + H2O <=> Deoxycytidine + Orthophosphate (R01664, EC 3.1.3.5). Catalysed by 5'-nucleotidase: I5818_07195; 5'-nucleotidase / UDP-sugar diphosphatase: I5818_05320.
Deoxycytidine <=> dCMP. ATP + Deoxycytidine <=> ADP + dCMP (R01666, EC 2.7.1.74). Catalysed by deoxyadenosine/deoxycytidine kinase: I5818_00100.
Butanoylphosphate <=> Butanoic acid. ATP + Butanoic acid <=> ADP + Butanoylphosphate (R01688, EC 2.7.2.7). Catalysed by butyrate kinase: I5818_09750.
(R)-S-Lactoylglutathione <=> (R)-Lactate. (R)-S-Lactoylglutathione + H2O <=> Glutathione + (R)-Lactate (R01736, EC 3.1.2.6). Catalysed by hydroxyacylglutathione hydrolase: I5818_09480.
2-Keto-D-gluconic acid <=> D-Gluconic acid. D-Gluconic acid + FAD <=> 2-Keto-D-gluconic acid + FADH2 (R01741, EC 1.1.99.3). Catalysed by gluconate 2-dehydrogenase alpha chain: I5818_06930, I5818_25325; gluconate 2-dehydrogenase gamma chain: I5818_06925, I5818_25330.
O-Acetyl-L-homoserine <=> L-Homoserine. Acetyl-CoA + L-Homoserine <=> CoA + O-Acetyl-L-homoserine (R01776, EC 2.3.1.31). Catalysed by homoserine O-acetyltransferase/O-succinyltransferase: I5818_20565; homoserine O-succinyltransferase/O-acetyltransferase: metA.
O-Acetyl-L-homoserine <=> L-Homocysteine. O-Acetyl-L-homoserine + Thiosulfate + Thioredoxin + H+ <=> L-Homocysteine + Sulfite + Thioredoxin disulfide + Acetate (R02026). Catalysed by cystathionine gamma-synthase: I5818_02190; O-acetylhomoserine (thiol)-lyase: I5818_06340.
Imidazole-4-acetaldehyde <=> Imidazole-4-acetate. Imidazole-4-acetaldehyde + NAD+ + H2O <=> Imidazole-4-acetate + NADH + H+ (R04065, EC 1.2.1.3). Catalysed by aldehyde dehydrogenase (NAD+): I5818_11200, I5818_12035, I5818_17975.
D-Mannitol 1-phosphate <=> D-Fructose 6-phosphate. D-Mannitol 1-phosphate + NAD+ <=> D-Fructose 6-phosphate + NADH + H+ (R00758, EC 1.1.1.17). Catalysed by mannitol-1-phosphate 5-dehydrogenase: I5818_22685.
(S)-Lactaldehyde <=> Methylglyoxal. (S)-Lactaldehyde + NADP+ <=> Methylglyoxal + NADPH + H+ (R02260, EC 1.1.1.283). Catalysed by methylglyoxal/glyoxal reductase: I5818_02590, I5818_09910.
Nicotinamide-beta-riboside <=> Nicotinamide. Nicotinamide-beta-riboside + Orthophosphate <=> Nicotinamide + alpha-D-Ribose 1-phosphate (R02294, EC 2.4.2.1). Catalysed by purine-nucleoside phosphorylase: I5818_10045; purine-nucleoside phosphorylase: deoD.
Nicotinamide-beta-riboside <=> Nicotinamide D-ribonucleotide. Nicotinamide D-ribonucleotide + H2O <=> Nicotinamide-beta-riboside + Orthophosphate (R02323, EC 3.1.3.5). Catalysed by 5'-nucleotidase: I5818_07195; 5'-nucleotidase / UDP-sugar diphosphatase: I5818_05320.
Nicotinamide D-ribonucleotide <=> NAD+. ATP + Nicotinamide D-ribonucleotide <=> Diphosphate + NAD+ (R00137, EC 2.7.7.18). Catalysed by nicotinate-nucleotide adenylyltransferase: I5818_09090, nadD.
Deoxycytidine <=> Deoxyuridine. Deoxycytidine + H2O <=> Deoxyuridine + Ammonia (R02485, EC 3.5.4.5). Catalysed by cytidine deaminase: I5818_09270, I5818_20865.
Deoxyuridine <=> dUMP. ATP + Deoxyuridine <=> ADP + dUMP (R02099, EC 2.7.1.21). Catalysed by thymidine kinase: I5818_24570.
Deoxyuridine <=> dUMP. dUMP + H2O <=> Deoxyuridine + Orthophosphate (R02102, EC 3.1.3.5). Catalysed by 5'-nucleotidase: I5818_07195; 5'-nucleotidase / UDP-sugar diphosphatase: I5818_05320.
Deoxyuridine <=> Uracil. Deoxyuridine + Orthophosphate <=> Uracil + 2-Deoxy-D-ribose 1-phosphate (R02484, EC 2.4.2.2, 2.4.2.1). Catalysed by pyrimidine-nucleoside phosphorylase: I5818_10050; purine-nucleoside phosphorylase: I5818_10045; purine-nucleoside phosphorylase: deoD.
(R)-S-Lactoylglutathione <=> Methylglyoxal. (R)-S-Lactoylglutathione <=> Glutathione + Methylglyoxal (R02530, EC 4.4.1.5). Catalysed by lactoylglutathione lyase: I5818_02795, I5818_08820, I5818_18050, I5818_21230, I5818_25635.
Mannitol <=> D-Mannitol 1-phosphate. Protein N(pi)-phospho-L-histidine + Mannitol <=> Protein histidine + D-Mannitol 1-phosphate (R02704, EC 2.7.1.197). Catalysed by mannitol PTS system EIIA component: I5818_20025; mannitol PTS system EIICBA or EIICB component: I5818_22695.
beta-D-Fructose 6-phosphate <=> alpha-D-Glucose 6-phosphate. alpha-D-Glucose 6-phosphate <=> beta-D-Fructose 6-phosphate (R02740, EC 5.3.1.9). Catalysed by glucose-6-phosphate isomerase: I5818_07395.
2-Deoxy-D-ribose 1-phosphate <=> 2-Deoxy-D-ribose 5-phosphate (R02749, EC 5.4.2.7). Catalysed by phosphopentomutase: deoB.
2-Deoxy-D-ribose 5-phosphate <=> D-Glyceraldehyde 3-phosphate. 2-Deoxy-D-ribose 5-phosphate <=> D-Glyceraldehyde 3-phosphate + Acetaldehyde (R01066, EC 4.1.2.4). Catalysed by deoxyribose-phosphate aldolase: deoC (I5818_09205).
2-Deoxy-D-ribose 5-phosphate <=> Deoxyribose. 2-Deoxy-D-ribose 5-phosphate + ADP <=> Deoxyribose + ATP (R02750, EC 2.7.1.15). Catalysed by ribokinase: rbsK.
3-Oxoacyl-[acyl-carrier protein] <=> (3R)-3-Hydroxyacyl-[acyl-carrier protein]. (3R)-3-Hydroxyacyl-[acyl-carrier protein] + NADP+ <=> 3-Oxoacyl-[acyl-carrier protein] + NADPH + H+ (R02767, EC 1.1.1.100). Catalysed by 3-oxoacyl-[acyl-carrier protein] reductase: I5818_02780, I5818_09920, I5818_15455, fabG, I5818_16845, I5818_18475, I5818_18975, I5818_20080, I5818_20415, I5818_22800.
(3R)-3-Hydroxyacyl-[acyl-carrier protein] <=> trans-2,3-Dehydroacyl-[acyl-carrier protein]. (3R)-3-Hydroxyacyl-[acyl-carrier protein] <=> trans-2,3-Dehydroacyl-[acyl-carrier protein] + H2O (R10208, EC 4.2.1.59). Catalysed by 3-hydroxyacyl-[acyl-carrier-protein] dehydratase: fabZ.
UDP-N-acetylmuramoyl-L-alanine <=> UDP-N-acetylmuramoyl-L-alanyl-D-glutamate. ATP + UDP-N-acetylmuramoyl-L-alanine + D-Glutamate <=> ADP + Orthophosphate + UDP-N-acetylmuramoyl-L-alanyl-D-glutamate (R02783, EC 6.3.2.9). Catalysed by UDP-N-acetylmuramoylalanine--D-glutamate ligase: I5818_16270.
UDP-N-acetylmuramoyl-L-alanyl-gamma-D-glutamyl-L-lysine <=> UDPMurNAc(oyl-L-Ala-D-gamma-Glu-L-Lys-D-Ala-D-Ala). ATP + UDP-N-acetylmuramoyl-L-alanyl-gamma-D-glutamyl-L-lysine + D-Alanyl-D-alanine <=> ADP + Orthophosphate + UDPMurNAc(oyl-L-Ala-D-gamma-Glu-L-Lys-D-Ala-D-Ala) (R04573, EC 6.3.2.10). Catalysed by UDP-N-acetylmuramoyl-tripeptide--D-alanyl-D-alanine ligase: I5818_22345, I5818_24255.
UDPMurNAc(oyl-L-Ala-D-gamma-Glu-L-Lys-D-Ala-D-Ala) <=> MurAc(oyl-L-Ala-D-gamma-Glu-L-Lys-D-Ala-D-Ala)-diphospho-undecaprenol. UDPMurNAc(oyl-L-Ala-D-gamma-Glu-L-Lys-D-Ala-D-Ala) + di-trans,poly-cis-Undecaprenyl phosphate <=> UMP + MurAc(oyl-L-Ala-D-gamma-Glu-L-Lys-D-Ala-D-Ala)-diphospho-undecaprenol (R05629, EC 2.7.8.13). Catalysed by phospho-N-acetylmuramoyl-pentapeptide-transferase: I5818_16275, mraY.
MurAc(oyl-L-Ala-D-gamma-Glu-L-Lys-D-Ala-D-Ala)-diphospho-undecaprenol <=> Undecaprenyl-diphospho-N-acetylmuramoyl-(N-acetylglucosamine)-L-alanyl-gamma-D-glutamyl-L-lysyl-D-alanyl-D-alanine. MurAc(oyl-L-Ala-D-gamma-Glu-L-Lys-D-Ala-D-Ala)-diphospho-undecaprenol + UDP-N-acetyl-alpha-D-glucosamine <=> Undecaprenyl-diphospho-N-acetylmuramoyl-(N-acetylglucosamine)-L-alanyl-gamma-D-glutamyl-L-lysyl-D-alanyl-D-alanine + UDP (R05662, EC 2.4.1.227). Catalysed by UDP-N-acetylglucosamine--N-acetylmuramyl-(pentapeptide) pyrophosphoryl-undecaprenol N-acetylglucosamine transferase: murG, I5818_21225.
XTP <=> Xanthosine 5'-phosphate. XTP + H2O <=> Xanthosine 5'-phosphate + Diphosphate (R02720, EC 3.6.1.66). Catalysed by XTP/dITP diphosphohydrolase: I5818_08525.
Pantetheine <=> Pantetheine 4'-phosphate. ATP + Pantetheine <=> ADP + Pantetheine 4'-phosphate (R02971, EC 2.7.1.33). Catalysed by type III pantothenate kinase: I5818_00400.
3-Mercaptolactate <=> Mercaptopyruvate. 3-Mercaptolactate + NAD+ <=> Mercaptopyruvate + NADH + H+ (R03104, EC 1.1.1.27). Catalysed by L-lactate dehydrogenase: I5818_25620.
UDP-N-acetylmuramoyl-L-alanine <=> UDP-N-acetylmuramate. ATP + UDP-N-acetylmuramate + L-Alanine <=> ADP + Orthophosphate + UDP-N-acetylmuramoyl-L-alanine (R03193, EC 6.3.2.8). Catalysed by UDP-N-acetylmuramate--alanine ligase: I5818_07905.
O-Acetyl-L-homoserine <=> L-Cystathionine. O-Acetyl-L-homoserine + L-Cysteine <=> L-Cystathionine + Acetate (R03217, EC 2.5.1.48). Catalysed by cystathionine gamma-synthase: I5818_02190.
4-Trimethylammoniobutanal <=> 4-Trimethylammoniobutanoate. 4-Trimethylammoniobutanal + NAD+ + H2O <=> 4-Trimethylammoniobutanoate + NADH + H+ (R03283, EC 1.2.1.3). Catalysed by aldehyde dehydrogenase (NAD+): I5818_11200, I5818_12035, I5818_17975.
3-Hydroxyphenylacetate <=> 3,4-Dihydroxyphenylacetate. 3-Hydroxyphenylacetate + Oxygen + NADH + H+ <=> 3,4-Dihydroxyphenylacetate + NAD+ + H2O (R03299, EC 1.14.14.9). Catalysed by 4-hydroxyphenylacetate 3-monooxygenase: hpaB; anthranilate 3-monooxygenase (FAD) / 4-hydroxyphenylacetate 3-monooxygenase: I5818_04760; FAD reductase [NAD(P)H]: I5818_06410.
2',3'-Cyclic AMP <=> 3'-AMP. 2',3'-Cyclic AMP + H2O <=> 3'-AMP (R03537, EC 3.1.4.16). Catalysed by 2',3'-cyclic-nucleotide 2'-phosphodiesterase / 3'-nucleotidase: I5818_03330, I5818_25050; 2',3'-cyclic-nucleotide 2'-phosphodiesterase: I5818_15415.
3'-AMP <=> Adenosine. 3'-AMP + H2O <=> Adenosine + Orthophosphate (R01562, EC 3.1.3.6). Catalysed by 2',3'-cyclic-nucleotide 2'-phosphodiesterase / 3'-nucleotidase: I5818_03330, I5818_25050.
2',3'-Cyclic UMP <=> 3'-UMP. 2',3'-Cyclic UMP + H2O <=> 3'-UMP (R03538, EC 3.1.4.16). Catalysed by 2',3'-cyclic-nucleotide 2'-phosphodiesterase / 3'-nucleotidase: I5818_03330, I5818_25050; 2',3'-cyclic-nucleotide 2'-phosphodiesterase: I5818_15415.
3'-UMP <=> Uridine. 3'-UMP + H2O <=> Uridine + Orthophosphate (R01877, EC 3.1.3.6). Catalysed by 2',3'-cyclic-nucleotide 2'-phosphodiesterase / 3'-nucleotidase: I5818_03330, I5818_25050.
Carbamate <=> Carbamoyl phosphate. ATP + Carbamate <=> ADP + Carbamoyl phosphate (R01395, EC 2.7.2.2, 6.3.5.5). Catalysed by carbamate kinase: arcC; carbamoyl-phosphate synthase large subunit: carB; carbamoyl-phosphate synthase small subunit: I5818_14980, carA.
D-Allose 6-phosphate <=> D-Allulose 6-phosphate (R09030, EC 5.3.1.6). Catalysed by ribose 5-phosphate isomerase B: rpiB.
L-Selenocysteine <=> L-Alanine + Hydrogen selenide. L-Selenocysteine + Reduced acceptor <=> Hydrogen selenide + L-Alanine + Acceptor (R03599, EC 4.4.1.16). Catalysed by cysteine desulfurase / selenocysteine lyase: I5818_07075.
Hydrogen selenide <=> Selenophosphoric acid. ATP + Hydrogen selenide + H2O <=> AMP + Selenophosphoric acid + Orthophosphate (R03595, EC 2.7.9.3). Catalysed by selenide, water dikinase: selD (I5818_12790).
Glutaminyl-tRNA <=> L-Glutamine. ATP + L-Glutamine + tRNA(Gln) <=> AMP + Diphosphate + Glutaminyl-tRNA (R03652, EC 6.1.1.18). Catalysed by glutaminyl-tRNA synthetase: I5818_10795.
Phylloquinone <=> Phylloquinol. Phylloquinone + NADH + H+ <=> Phylloquinol + NAD+ (R03816, EC 1.6.5.2). Catalysed by NAD(P)H dehydrogenase (quinone): I5818_15140, wrbA.
Glutaminyl-tRNA <=> L-Glutamyl-tRNA(Gln). Glutaminyl-tRNA + L-Glutamate + Orthophosphate + ADP <=> L-Glutamyl-tRNA(Gln) + L-Glutamine + ATP + H2O (R03905, EC 6.3.5.7). Catalysed by aspartyl-tRNA(Asn)/glutamyl-tRNA(Gln) amidotransferase subunit A: gatA (I5818_23695); aspartyl-tRNA(Asn)/glutamyl-tRNA(Gln) amidotransferase subunit B: gatB (I5818_23690); aspartyl-tRNA(Asn)/glutamyl-tRNA(Gln) amidotransferase subunit C: gatC (I5818_23700).
L-Glutamyl-tRNA(Gln) <=> L-Glutamate. ATP + L-Glutamate + tRNA(Gln) <=> AMP + Diphosphate + L-Glutamyl-tRNA(Gln) (R03651, EC 6.1.1.24). Catalysed by nondiscriminating glutamyl-tRNA synthetase: I5818_00560.
2',3'-Cyclic CMP <=> 3'-CMP. 2',3'-Cyclic CMP + H2O <=> 3'-CMP (R03929, EC 3.1.4.16). Catalysed by 2',3'-cyclic-nucleotide 2'-phosphodiesterase / 3'-nucleotidase: I5818_03330, I5818_25050; 2',3'-cyclic-nucleotide 2'-phosphodiesterase: I5818_15415.
3'-CMP <=> Cytidine. 3'-CMP + H2O <=> Cytidine + Orthophosphate (R02370, EC 3.1.3.6). Catalysed by 2',3'-cyclic-nucleotide 2'-phosphodiesterase / 3'-nucleotidase: I5818_03330, I5818_25050.
3-Hydroxyisovaleryl-CoA <=> 3-Methylcrotonyl-CoA. 3-Hydroxyisovaleryl-CoA <=> 3-Methylcrotonyl-CoA + H2O (R04137, EC 4.2.1.17). Catalysed by enoyl-CoA hydratase: I5818_18815.
2-Aminoethylphosphonate <=> Phosphonoacetaldehyde. 2-Aminoethylphosphonate + Pyruvate <=> Phosphonoacetaldehyde + L-Alanine (R04152, EC 2.6.1.37). Catalysed by 2-aminoethylphosphonate-pyruvate transaminase: I5818_22330, phnW (I5818_25590).
(2S,3S)-3-Hydroxy-2-methylbutanoyl-CoA <=> 2-Methylacetoacetyl-CoA. (2S,3S)-3-Hydroxy-2-methylbutanoyl-CoA + NAD+ <=> 2-Methylacetoacetyl-CoA + NADH + H+ (R04203, EC 1.1.1.35). Catalysed by 3-hydroxyacyl-CoA dehydrogenase: I5818_01225.
(2S,3S)-3-Hydroxy-2-methylbutanoyl-CoA <=> 2-Methylbut-2-enoyl-CoA. (2S,3S)-3-Hydroxy-2-methylbutanoyl-CoA <=> 2-Methylbut-2-enoyl-CoA + H2O (R04204, EC 4.2.1.17). Catalysed by enoyl-CoA hydratase: I5818_18815.
2-Methylbut-2-enoyl-CoA <=> (S)-2-Methylbutanoyl-CoA. (S)-2-Methylbutanoyl-CoA + Acceptor <=> 2-Methylbut-2-enoyl-CoA + Reduced acceptor (R03172, EC 1.3.8.1, 1.3.8.7). Catalysed by butyryl-CoA dehydrogenase: I5818_24640; acyl-CoA dehydrogenase: I5818_02245.
4-Hydroxyphenylethanol <=> 4-Hydroxyphenylacetaldehyde. 4-Hydroxyphenylethanol + NAD+ <=> 4-Hydroxyphenylacetaldehyde + NADH + H+ (R04304, EC 1.1.1.90). Catalysed by aryl-alcohol dehydrogenase: I5818_23245.
5-Hydroxyindoleacetaldehyde <=> 5-Hydroxyindoleacetate. 5-Hydroxyindoleacetaldehyde + NAD+ + H2O <=> 5-Hydroxyindoleacetate + H+ + NADH (R04903, EC 1.2.1.3). Catalysed by aldehyde dehydrogenase (NAD+): I5818_11200, I5818_12035, I5818_17975.
L-Selenocysteine <=> L-Selenocystathionine. O-Phosphorylhomoserine + L-Selenocysteine <=> L-Selenocystathionine + Orthophosphate (R04944, EC 2.5.1.48). Catalysed by cystathionine gamma-synthase: I5818_02190.
L-Selenocystathionine <=> Selenohomocysteine. L-Selenocystathionine + H2O <=> Selenohomocysteine + Ammonia + Pyruvate (R04941, EC 4.4.1.13). Catalysed by cysteine-S-conjugate beta-lyase: metC; cysteine-S-conjugate beta-lyase: I5818_04680, I5818_07355, I5818_25010.
Selenohomocysteine <=> L-Selenomethionine. Selenohomocysteine + 5-Methyltetrahydropteroyltri-L-glutamate <=> L-Selenomethionine + Tetrahydropteroyltri-L-glutamate (R09365, EC 2.1.1.13, 2.1.1.14). Catalysed by 5-methyltetrahydrofolate--homocysteine methyltransferase: metH; 5-methyltetrahydropteroyltriglutamate--homocysteine methyltransferase: I5818_13240, I5818_25575; methionine synthase / methylenetetrahydrofolate reductase (NADH): I5818_02200.
L-Selenomethionine <=> Methaneselenol. L-Selenomethionine + H2O <=> Methaneselenol + Ammonia + 2-Oxobutanoate (R04770, EC 4.4.1.11). Catalysed by methionine-gamma-lyase: megL.
L-Selenomethionine <=> Selenomethionyl-tRNA(Met). ATP + L-Selenomethionine + tRNA(Met) <=> AMP + Diphosphate + Selenomethionyl-tRNA(Met) (R04773, EC 6.1.1.10). Catalysed by methionyl-tRNA synthetase: metG (I5818_00230), I5818_14735.
L-Selenocysteine <=> L-Selenocystathionine. O-Succinyl-L-homoserine + L-Selenocysteine <=> L-Selenocystathionine + Succinate (R04946, EC 2.5.1.48). Catalysed by cystathionine gamma-synthase: I5818_02190.
2',3'-Cyclic GMP <=> Guanosine 3'-phosphate. 2',3'-Cyclic GMP + H2O <=> Guanosine 3'-phosphate (R05135, EC 3.1.4.16). Catalysed by 2',3'-cyclic-nucleotide 2'-phosphodiesterase / 3'-nucleotidase: I5818_03330, I5818_25050; 2',3'-cyclic-nucleotide 2'-phosphodiesterase: I5818_15415.
Guanosine 3'-phosphate <=> Guanosine. Guanosine 3'-phosphate + H2O <=> Guanosine + Orthophosphate (R02148, EC 3.1.3.6). Catalysed by 2',3'-cyclic-nucleotide 2'-phosphodiesterase / 3'-nucleotidase: I5818_03330, I5818_25050.
trans-3-Chloroacrylic acid <=> trans-3-Chloroallyl aldehyde. trans-3-Chloroallyl aldehyde + H2O <=> trans-3-Chloroacrylic acid + 2 H+ (R05237, EC 1.2.1.3). Catalysed by aldehyde dehydrogenase (NAD+): I5818_11200, I5818_12035, I5818_17975.
trans-3-Chloroallyl aldehyde <=> trans-3-Chloro-2-propene-1-ol. trans-3-Chloro-2-propene-1-ol + NAD+ <=> trans-3-Chloroallyl aldehyde + NADH + H+ (R05233, EC 1.1.1.1). Catalysed by alcohol dehydrogenase: I5818_20425; S-(hydroxymethyl)glutathione dehydrogenase / alcohol dehydrogenase: I5818_03255.
cis-3-Chloroacrylic acid <=> cis-3-Chloroallyl aldehyde. cis-3-Chloroallyl aldehyde + H2O <=> cis-3-Chloroacrylic acid + 2 H+ (R05238, EC 1.2.1.3). Catalysed by aldehyde dehydrogenase (NAD+): I5818_11200, I5818_12035, I5818_17975.
cis-3-Chloroallyl aldehyde <=> cis-3-Chloro-2-propene-1-ol. cis-3-Chloro-2-propene-1-ol + NAD+ <=> cis-3-Chloroallyl aldehyde + NADH + H+ (R05234, EC 1.1.1.1). Catalysed by alcohol dehydrogenase: I5818_20425; S-(hydroxymethyl)glutathione dehydrogenase / alcohol dehydrogenase: I5818_03255.
Chloroacetic acid <=> Chloroacetaldehyde. Chloroacetaldehyde + NAD+ + H2O <=> Chloroacetic acid + NADH + H+ (R05286, EC 1.2.1.3). Catalysed by aldehyde dehydrogenase (NAD+): I5818_11200, I5818_12035, I5818_17975.
Chloroacetic acid <=> Glycolate. Chloroacetic acid + H2O <=> Glycolate + Hydrochloric acid (R05287, EC 3.8.1.2). Catalysed by 2-haloacid dehalogenase: I5818_04030.
4-Chlorocatechol <=> 5-Chloro-2-hydroxymuconic semialdehyde. 4-Chlorocatechol + Oxygen <=> 5-Chloro-2-hydroxymuconic semialdehyde (R05406, EC 1.13.11.2). Catalysed by catechol 2,3-dioxygenase: hpaD; catechol 2,3-dioxygenase: I5818_03180.
Cobalt-precorrin 3 <=> Cobalt-precorrin 4. Cobalt-precorrin 3 + S-Adenosyl-L-methionine <=> Cobalt-precorrin 4 + S-Adenosyl-L-homocysteine (R05809, EC 2.1.1.131). Catalysed by precorrin-3B C17-methyltransferase / cobalt-factor III methyltransferase: I5818_01660.
L-Allothreonine <=> Glycine. L-Allothreonine <=> Glycine + Acetaldehyde (R06171, EC 4.1.2.48). Catalysed by threonine aldolase: I5818_23175.
(R)-Lipoate <=> Lipoyl-AMP. ATP + (R)-Lipoate <=> Diphosphate + Lipoyl-AMP (R07770, EC 6.3.1.20). Catalysed by lipoate---protein ligase: I5818_17630.
N-Acetyl-D-galactosamine <=> N-Acetyl-D-galactosamine 6-phosphate. N-Acetyl-D-galactosamine + Protein N(pi)-phospho-L-histidine <=> N-Acetyl-D-galactosamine 6-phosphate + Protein histidine (R08366, EC 2.7.1.-). Catalysed by N-acetylgalactosamine PTS system EIIA component: I5818_05150; N-acetylgalactosamine PTS system EIIB component: agaV (I5818_05160); N-acetylgalactosamine PTS system EIIC component: I5818_05165; N-acetylgalactosamine PTS system EIID component: I5818_05170.
D-Galactosamine <=> D-Galactosamine 6-phosphate. D-Galactosamine + Protein N(pi)-phospho-L-histidine <=> D-Galactosamine 6-phosphate + Protein histidine (R08367, EC 2.7.1.-). Catalysed by N-acetylgalactosamine PTS system EIIA component: I5818_05150.
FADH2 <=> FAD. FAD + NADPH + H+ <=> FADH2 + NADP+ (R09520, EC 1.5.1.45). Catalysed by FAD reductase [NAD(P)H]: I5818_06410.
FADH2 <=> FAD. FADH2 + NAD+ <=> FAD + NADH + H+ (R09748, EC 1.5.1.45). Catalysed by FAD reductase [NAD(P)H]: I5818_06410.
scyllo-Inositol <=> 2,4,6/3,5-Pentahydroxycyclohexanone. scyllo-Inositol + NADP+ <=> 2,4,6/3,5-Pentahydroxycyclohexanone + NADPH + H+ (R09954, EC 1.1.1.-). Catalysed by scyllo-inositol 2-dehydrogenase (NADP+): I5818_17035.
(S)-2-Aminobutanoate <=> 2-Oxobutanoate. (S)-2-Aminobutanoate + 2-Oxoglutarate <=> 2-Oxobutanoate + L-Glutamate (R10991, EC 2.6.1.42). Catalysed by branched-chain amino acid aminotransferase: ilvE, I5818_22610.
(R)-Lipoate <=> Enzyme N6-(lipoyl)lysine. ATP + (R)-Lipoate + [Lipoyl-carrier protein]-L-lysine <=> Protein N6-(lipoyl)lysine + AMP + Diphosphate (R11143, EC 6.3.1.20). Catalysed by lipoate---protein ligase: I5818_17630.
Isomaltose <=> D-Glucose. Isomaltose + H2O <=> alpha-D-Glucose + D-Glucose (R01718, EC 3.2.1.10). Catalysed by oligo-1,6-glucosidase: I5818_06810.
Acyl-[acyl-carrier protein] <=> Acyl phosphate. Acyl-[acyl-carrier protein] + Orthophosphate <=> Acyl phosphate + Acyl-carrier protein (R12240, EC 2.3.1.274). Catalysed by phosphate acyltransferase: plsX (I5818_15985).
(R)-Lipoate <=> Lipoylprotein. ATP + (R)-Lipoate + Glycine cleavage system H <=> Lipoylprotein + AMP + Diphosphate (R12433, EC 6.3.1.20). Catalysed by lipoate---protein ligase: I5818_17630.
Dihydrolipoate <=> Dihydrolipoyl-AMP. ATP + Dihydrolipoate <=> Dihydrolipoyl-AMP + Diphosphate (R12434). Catalysed by lipoate---protein ligase: I5818_17630.
Acyl-[acyl-carrier protein] + Malonyl-[acyl-carrier protein] <=> 3-Oxoacyl-[acyl-carrier protein] + CO2 + Acyl-carrier protein (R02768, EC 2.3.1.179). Catalysed by 3-oxoacyl-[acyl-carrier-protein] synthase II: fabF.
Magnesium protoporphyrin monomethyl ester + S-Adenosyl-L-methionine + H2O <=> 13(1)-Hydroxy-magnesium-protoporphyrin IX 13-monomethyl ester + 5'-Deoxyadenosine + L-Methionine (R06268, EC 1.21.98.3). Catalysed by anaerobic magnesium-protoporphyrin IX monomethyl ester cyclase: I5818_16930.
13(1)-Hydroxy-magnesium-protoporphyrin IX 13-monomethyl ester + S-Adenosyl-L-methionine <=> 13(1)-Oxo-magnesium-protoporphyrin IX 13-monomethyl ester + 5'-Deoxyadenosine + L-Methionine (R06269, EC 1.21.98.3). Catalysed by anaerobic magnesium-protoporphyrin IX monomethyl ester cyclase: I5818_16930.
13(1)-Oxo-magnesium-protoporphyrin IX 13-monomethyl ester + S-Adenosyl-L-methionine <=> Divinylprotochlorophyllide + 5'-Deoxyadenosine + L-Methionine (R06270, EC 1.21.98.3). Catalysed by anaerobic magnesium-protoporphyrin IX monomethyl ester cyclase: I5818_16930.

## Other genes on the map
atpB (I5818_24475): F0F1 ATP synthase subunit [K02108]
I5818_21975: hypothetical protein [K02109]
atpE (I5818_24470): F0F1 ATP synthase subunit [K02110]
atpA (I5818_24455): F0F1 ATP synthase subunit alpha [K02111; EC 7.1.2.2, 7.2.2.1]
I5818_01890: hypothetical protein [K02112; EC 7.1.2.2, 7.2.2.1]
atpD (I5818_24445): F0F1 ATP synthase subunit beta [K02112; EC 7.1.2.2, 7.2.2.1]
I5818_24460: F0F1 ATP synthase subunit delta [K02113]
I5818_24440: F0F1 ATP synthase subunit epsilon [K02114]
I5818_24450: F0F1 ATP synthase subunit gamma [K02115]
I5818_07185: lasso peptide biosynthesis protein [K02119]
I5818_10630: b(o/a)3-type cytochrome-c oxidase subunit 1 [K02274; EC 7.1.1.9]
ctaD (I5818_16475): cytochrome c oxidase subunit I [K02274; EC 7.1.1.9]
I5818_10635: cytochrome c oxidase subunit II [K02275; EC 7.1.1.9]
coxB (I5818_16480): cytochrome c oxidase subunit II [K02275; EC 7.1.1.9]
I5818_16470: cytochrome (ubi)quinol oxidase subunit III [K02276; EC 7.1.1.9]
I5818_08100: hypothetical protein [K02277; EC 7.1.1.9]
ctaF (I5818_16465): cytochrome c oxidase subunit IVB [K02277; EC 7.1.1.9]
nagB (I5818_03290): glucosamine-6-phosphate deaminase [K02564; EC 3.5.99.6]
I5818_07965: transglycosylase domain-containing protein [K03693]
I5818_07290: NAD(P)/FAD-dependent oxidoreductase [K03885; EC 1.6.5.9]
I5818_21705: NAD(P)/FAD-dependent oxidoreductase [K03885; EC 1.6.5.9]
I5818_10425: ubiquinol-cytochrome c reductase iron-sulfur subunit [K03886; EC 7.1.1.8]
I5818_10430: cytochrome b6 [K03887; EC 7.1.1.8]
I5818_10435: c-type cytochrome [K03888; EC 7.1.1.8]
I5818_10545: PBP1A family penicillin-binding protein [K05366; EC 2.4.99.28, 3.4.16.4]
I5818_00080: D-alanyl-D-alanine carboxypeptidase [K07258; EC 3.4.16.4]
I5818_01990: D-alanyl-D-alanine carboxypeptidase [K07258; EC 3.4.16.4]
I5818_10055: D-alanyl-D-alanine carboxypeptidase [K07258; EC 3.4.16.4]
I5818_10125: D-alanyl-D-alanine carboxypeptidase [K07258; EC 3.4.16.4]
I5818_11235: D-alanyl-D-alanine carboxypeptidase [K07258; EC 3.4.16.4]
I5818_02150: M15 family metallopeptidase [K07260; EC 3.4.17.14]
I5818_10920: M15 family metallopeptidase [K07260; EC 3.4.17.14]
I5818_16295: penicillin-binding protein [K08724]
I5818_13300: pyridoxal phosphate-dependent aminotransferase [K08969; EC 2.6.1.117]
I5818_17945: PBP1A family penicillin-binding protein [K12555; EC 2.4.99.28, 3.4.16.4]
I5818_05685: DoxX family protein [K16937; EC 1.8.5.2]
I5818_12465: penicillin-binding transpeptidase domain-containing protein [K18149]
I5818_24695: penicillin-binding protein [K21464; EC 2.4.99.28, 3.4.16.4]
I5818_09405: penicillin-binding protein 2 [K21465]
I5818_09410: penicillin-binding protein 2 [K21465]
I5818_12470: penicillin-binding protein 2 [K21465]

## Modules complete in this genome
Lysine biosynthesis, DAP aminotransferase pathway, aspartate => lysine (M00527)
Valine/isoleucine biosynthesis, pyruvate => valine / 2-oxobutanoate => isoleucine (M00019)
Cysteine biosynthesis, serine => cysteine (M00021)
Shikimate pathway, phosphoenolpyruvate + erythrose-4P => chorismate (M00022)
Riboflavin biosynthesis, plants and bacteria, GTP => riboflavin/FMN/FAD (M00125)
Tetrahydrofolate biosynthesis, GTP => THF (M00126)
C10-C20 isoprenoid biosynthesis, bacteria (M00364)
Ornithine biosynthesis, glutamate => ornithine (M00028)
Pyrimidine degradation, uracil => beta-alanine, thymine => 3-aminoisobutanoate (M00046)
De novo purine biosynthesis, PRPP + glutamine => IMP (M00048)
Adenine ribonucleotide biosynthesis, IMP => ADP,ATP (M00049)
Guanine ribonucleotide biosynthesis, IMP => GDP,GTP (M00050)
Pyrimidine ribonucleotide biosynthesis, UMP => UDP/UTP,CDP/CTP (M00052)
Deoxyribonucleotide biosynthesis, ADP/GDP/CDP/UDP => dATP/dGTP/dCTP/dUTP (M00053)
beta-Oxidation, acyl-CoA synthesis (M00086)
Polyamine biosynthesis, arginine => agmatine => putrescine => spermidine (M00133)
C1-unit interconversion, prokaryotes (M00140)
Histidine degradation, histidine => N-formiminoglutamate => glutamate (M00045)
Citrate cycle, first carbon oxidation, oxaloacetate => 2-oxoglutarate (M00010)
Citrate cycle, second carbon oxidation, 2-oxoglutarate => oxaloacetate (M00011)
Glyoxylate cycle (M00012)
Glycolysis, core module involving three-carbon compounds (M00002)
Gluconeogenesis, oxaloacetate => fructose-6P (M00003)
Pentose phosphate pathway (Pentose phosphate cycle) (M00004)
PRPP biosynthesis, ribose-5P => PRPP (M00005)
Pentose phosphate pathway, oxidative phase, glucose-6P => ribulose-5P (M00006)
Glycolysis (Embden-Meyerhof pathway), glucose => pyruvate (M00001)
Menaquinone biosynthesis, chorismate (+ polyprenyl-PP) => menaquinol (M00116)
Pantothenate biosynthesis, valine/L-aspartate => pantothenate (M00119)
Lysine biosynthesis, acetyl-DAP pathway, aspartate => lysine (M00525)
Pentose phosphate pathway, non-oxidative phase, fructose-6P => ribose-5P (M00007)
Citrate cycle (TCA cycle, Krebs cycle) (M00009)
Methionine biosynthesis, aspartate => homoserine => methionine (M00017)
Threonine biosynthesis, aspartate => homoserine => threonine (M00018)
Coenzyme A biosynthesis, pantothenate => CoA (M00120)
Heme biosynthesis, plants and bacteria, glutamate => heme (M00121)
C5 isoprenoid biosynthesis, non-mevalonate pathway (M00096)
Cytochrome bc1 complex respiratory unit (M00151)
Cytochrome c oxidase, prokaryotes (M00155)
UDP-Glc biosynthesis, Glc => UDP-Glc (M00549)
Glycine cleavage system (M00621)
Galactose degradation, Leloir pathway, galactose => alpha-D-glucose-1P (M00632)
Cytochrome aa3-600 menaquinol oxidase (M00416)
UDP-Gal biosynthesis, Gal => UDP-Gal (M00554)
Isoleucine biosynthesis, threonine => 2-oxobutanoate => isoleucine (M00570)
F-type ATPase, prokaryotes and chloroplasts (M00157)
Phosphate acetyltransferase-acetate kinase pathway, acetyl-CoA => acetate (M00579)
Leucine biosynthesis, 2-oxoisovalerate => 2-oxoisocaproate (M00432)
Fatty acid biosynthesis, initiation (M00082)
Fatty acid biosynthesis, elongation (M00083)
Pyruvate oxidation, pyruvate => acetyl-CoA (M00307)
Cysteine biosynthesis, methionine => cysteine (M00609)
beta-Oxidation (M00087)
Phosphatidylethanolamine (PE) biosynthesis, PA => PS => PE (M00093)
Arginine biosynthesis, ornithine => arginine (M00844)
Lipoic acid biosynthesis, animals and bacteria, octanoyl-ACP => dihydrolipoyl-H => dihydrolipoyl-E2 (M00883)
Molybdenum cofactor biosynthesis, GTP => molybdenum cofactor (M00880)
Pyrimidine deoxyribonucleotide biosynthesis, UDP => dTTP (M00938)
UDP-L-FucNAc biosynthesis, UDP-GlcNAc => UDP-L-FucNAc (M00923)
Proline degradation, proline => glutamate (M00970)
Proline metabolism (M00972)
Heme biosynthesis, bacteria, glutamyl-tRNA => coproporphyrin III => heme (M00926)
UDP-GlcNAc biosynthesis, prokaryotes, Fru-6P => UDP-GlcNAc (M00909)
Pyridoxal phosphate biosynthesis, R5P + glyceraldehyde-3P + glutamine => pyridoxal-P (M00916)
Thiamine salvage pathway, HMP/HET => TMP (M00899)
UDP-MurNAc biosynthesis, Fru-6P => UDP-MurNAc (M00995)
Methylcitrate cycle (M00982)

## Related pathways
Glycolysis / Gluconeogenesis; Citrate cycle (TCA cycle); Pentose phosphate pathway; Pentose and glucuronate interconversions; Fructose and mannose metabolism; Galactose metabolism; Ascorbate and aldarate metabolism; Fatty acid biosynthesis; Fatty acid elongation; Fatty acid degradation; Ubiquinone and other terpenoid-quinone biosynthesis; Oxidative phosphorylation; Arginine biosynthesis; Purine metabolism; Pyrimidine metabolism; Alanine, aspartate and glutamate metabolism; Glycine, serine and threonine metabolism; Monobactam biosynthesis; Cysteine and methionine metabolism; Valine, leucine and isoleucine degradation; Valine, leucine and isoleucine biosynthesis; Lysine biosynthesis; Lysine degradation; Arginine and proline metabolism; Histidine metabolism; Tyrosine metabolism; Phenylalanine metabolism; Chlorocyclohexane and chlorobenzene degradation; Benzoate degradation; Tryptophan metabolism; Phenylalanine, tyrosine and tryptophan biosynthesis; Novobiocin biosynthesis; beta-Alanine metabolism; Taurine and hypotaurine metabolism; Phosphonate and phosphinate metabolism; Selenocompound metabolism; Cyanoamino acid metabolism; D-Amino acid metabolism; Glutathione metabolism; Starch and sucrose metabolism; Other glycan degradation; Amino sugar and nucleotide sugar metabolism; Streptomycin biosynthesis; Lipopolysaccharide biosynthesis; O-Antigen nucleotide sugar biosynthesis; O-Antigen repeat unit biosynthesis; Exopolysaccharide biosynthesis; Peptidoglycan biosynthesis; Teichoic acid biosynthesis; Glycerolipid metabolism; Inositol phosphate metabolism; Glycerophospholipid metabolism; alpha-Linolenic acid metabolism; Pyruvate metabolism; Dioxin degradation; Xylene degradation; Chloroalkane and chloroalkene degradation; Naphthalene degradation; Aminobenzoate degradation; Glyoxylate and dicarboxylate metabolism; Propanoate metabolism; Styrene degradation; Butanoate metabolism; C5-Branched dibasic acid metabolism; One carbon pool by folate; Methane metabolism; Carbon fixation by Calvin cycle; Other carbon fixation pathways; Thiamine metabolism; Riboflavin metabolism; Vitamin B6 metabolism; Nicotinate and nicotinamide metabolism; Pantothenate and CoA biosynthesis; Biotin metabolism; Lipoic acid metabolism; Folate biosynthesis; Porphyrin metabolism; Terpenoid backbone biosynthesis; Pinene, camphor and geraniol degradation; Nitrogen metabolism; Sulfur metabolism; Caprolactam degradation; Biosynthesis of various antibiotics; Biosynthesis of various plant secondary metabolites; Biosynthesis of type II polyketide products
